KBase model GCF_000166295.1: Glycolysis / Gluconeogenesis
Organism: Marinobacter adhaerens HP15
22 reactions and 35 genes.
The model file names no subsystems; reactions are grouped by the subsystem or pathway that their identifiers have in BiGG, VMH, KEGG or MetaCyc, so a group may be only a fragment of its pathway.

1. ATP:oxaloacetate carboxy-lyase (transphosphorylating;phosphoenolpyruvate-forming) (rxn00247_c0), EC 4.1.1.49
   ATP + Oxaloacetate → ADP + CO2 + Phosphoenolpyruvate  (cytosol)
   Genes: HP15_RS17325

2. ATP:pyruvate 2-O-phosphotransferase (rxn00148_c0), EC 2.7.1.40
   ATP + Pyruvate ⇌ ADP + Phosphoenolpyruvate + H+  (cytosol)
   Genes: HP15_RS10830

3. 2-phospho-D-glycerate hydro-lyase (phosphoenolpyruvate-forming) (rxn00459_c0), EC 4.2.1.11
   2-Phospho-D-glycerate ⇌ H2O + Phosphoenolpyruvate  (cytosol)
   Genes: HP15_RS10735 and HP15_RS06390

4. (S)-Lactate:NAD+ oxidoreductase (rxn00499_c0), EC 1.1.1.27
   NAD + L-Lactate ⇌ NADH + Pyruvate + H+  (cytosol)
   Genes: HP15_RS13465

5. pyruvate:thiamin diphosphate acetaldehydetransferase (decarboxylating) (rxn00011_c0), EC 1.2.4.1, 2.2.1.6, 4.1.1.1
   Pyruvate + TPP + H+ → CO2 + 2-Hydroxyethyl-ThPP  (cytosol)
   Genes: (HP15_RS02650 and HP15_RS05070 and HP15_RS05065 and HP15_RS02645) or HP15_RS15115

6. 2-(alpha-Hydroxyethyl)thiamine diphosphate:lipoamide (rxn02342_c0), EC 1.2.4.1
   Lipoamide + 2-Hydroxyethyl-ThPP ⇌ TPP + S-Acetyldihydrolipoamide  (cytosol)
   Genes: HP15_RS15115

7. acetyl-CoA:enzyme N6-(dihydrolipoyl)lysine S-acetyltransferase (rxn01871_c0), EC 2.3.1.12
   Acetyl-CoA + Dihydrolipoamide ⇌ CoA + S-Acetyldihydrolipoamide  (cytosol)
   Genes: HP15_RS15110

8. glycogen synthase (ADPGlc) (rxn08615_c0), EC 2.4.1.21
   ADPglucose + glycogen(n-1) ⇌ ADP + Glycogen  (cytosol)
   Genes: HP15_RS08545

9. 2-Phospho-D-glycerate 2,3-phosphomutase (rxn01106_c0), EC 5.4.2.1, 5.4.2.11, 5.4.2.12
   2-Phospho-D-glycerate ⇌ 3-Phosphoglycerate  (cytosol)
   Genes: HP15_RS14900

10. ATP:3-phospho-D-glycerate 1-phosphotransferase (rxn01100_c0), EC 2.7.2.3
   ATP + 3-Phosphoglycerate ⇌ ADP + 1,3-Bisphospho-D-glycerate  (cytosol)
   Genes: HP15_RS14425

11. D-Glyceraldehyde-3-phosphate:NAD+ oxidoreductase(phosphorylating) (rxn00781_c0), EC 1.2.1.12, 1.2.1.59
   NAD + Phosphate + Glyceraldehyde3-phosphate ⇌ NADH + H+ + 1,3-Bisphospho-D-glycerate  (cytosol)
   Genes: HP15_RS10825 and HP15_RS16845

12. 3-Phospho-D-glyceroyl phosphate phosphohydrolase (rxn01103_c0), EC 3.6.1.7
   H2O + 1,3-Bisphospho-D-glycerate → Phosphate + H+ + 3-Phosphoglycerate  (cytosol)
   Genes: HP15_RS07805

13. D-Glyceraldehyde-3-phosphate:NADP+ oxidoreductase(phosphorylating) (rxn00782_c0), EC 1.2.1.13, 1.2.1.59
   NADPH + H+ + 1,3-Bisphospho-D-glycerate → NADP + Phosphate + Glyceraldehyde3-phosphate  (cytosol)
   Genes: HP15_RS11250

14. D-glyceraldehyde-3-phosphate aldose-ketose-isomerase (rxn00747_c0), EC 5.3.1.1
   Glyceraldehyde3-phosphate ⇌ Glycerone-phosphate  (cytosol)
   Genes: HP15_RS10730 and HP15_RS15245

15. Ethanol:NAD+ oxidoreductase (rxn00543_c0), EC 1.1.1.1, 1.1.1.71
   NAD + Ethanol ⇌ NADH + H+ + Acetaldehyde  (cytosol)
   Genes: HP15_RS05150 and HP15_RS15560 and HP15_RS19465 and HP15_RS08950 and HP15_RS10040

16. Acetaldehyde:NAD+ oxidoreductase (rxn00506_c0), EC 1.2.1.3, 1.2.1.5
   H2O + NAD + Acetaldehyde → NADH + Acetate + 2 H+  (cytosol)
   Genes: HP15_RS15605 and HP15_RS16505 and HP15_RS21420 and HP15_RS19470 and HP15_RS04715

17. Acetate:CoA ligase (AMP-forming) (rxn00175_c0), EC 6.2.1.1
   ATP + CoA + Acetate ⇌ PPi + AMP + Acetyl-CoA + H+  (cytosol)
   Genes: HP15_RS04065

18. alpha-D-Glucose 1-phosphate 1,6-phosphomutase (rxn00704_c0), EC 5.4.2.2, 5.4.2.5
   Glucose-1-phosphate ⇌ D-glucose-6-phosphate  (cytosol)
   Genes: HP15_RS16450

19. alpha-D-Glucose 6-phosphate ketol-isomerase (rxn01977_c0), EC 5.1.3.15, 5.3.1.9
   D-glucose-6-phosphate ⇌ beta-D-Glucose 6-phosphate  (cytosol)
   Genes: HP15_RS01565

20. beta-D-Glucose 6-phosphate ketol-isomerase (rxn02380_c0), EC 5.3.1.9
   beta-D-Glucose 6-phosphate ⇌ D-fructose-6-phosphate  (cytosol)
   Genes: HP15_RS01565

21. ATP:beta-D-glucose 6-phosphotransferase (rxn01169_c0), EC 2.7.1.1, 2.7.1.2
   ATP + beta-D-Glucose ⇌ ADP + H+ + beta-D-Glucose 6-phosphate  (cytosol)
   Genes: HP15_RS10815

22. D-glucose 1-epimerase (rxn01171_c0), EC 5.1.3.3
   D-Glucose ⇌ beta-D-Glucose  (cytosol)
   Genes: HP15_RS09385